Pathway: Nucleotide metabolism - Cricetulus griseus (Chinese hamster)
KEGG pathway cge01232
Organism: Cricetulus griseus (Chinese hamster) (Eukaryotes > Animals > Mammals > Rodents)
Projected from a reference pathway through KEGG orthologs, so not all of it need apply to this organism.
Class: Pathway map

Deoxyribonucleotide biosynthesis, ADP/GDP/CDP/UDP => dATP/dGTP/dCTP/dUTP (module M00053, complete in this genome)
1. ADP => dADP. dADP + Thioredoxin disulfide + H2O <=> Thioredoxin + ADP (R02017, EC 1.17.4.1). Catalysed by ribonucleoside-diphosphate reductase subunit M1: Rrm1 (100761591); ribonucleoside-diphosphate reductase subunit M2: Rrm2 (100752542), Rrm2b (100768429).
2. dADP <=> dATP. ATP + dADP <=> ADP + dATP (R01137, EC 2.7.4.6). Catalysed by nucleoside-diphosphate kinase: Nme3 (100752009), Nme4 (100757593), Nme7 (100762945), Nme6 (100763307), 100765627, 100765914; adenylate/nucleoside-diphosphate kinase: Ak9 (100752880).
3. New starting compound: GDP => dGDP. dGDP + Thioredoxin disulfide + H2O <=> GDP + Thioredoxin (R02019, EC 1.17.4.1). Catalysed by ribonucleoside-diphosphate reductase subunit M1: Rrm1; ribonucleoside-diphosphate reductase subunit M2: Rrm2, Rrm2b.
4. dGDP <=> dGTP. ATP + dGDP <=> ADP + dGTP (R01857, EC 2.7.4.6). Catalysed by nucleoside-diphosphate kinase: Nme3, Nme4, Nme7, Nme6, 100765627, 100765914; adenylate/nucleoside-diphosphate kinase: Ak9.
5. New starting compound: CDP => dCDP. dCDP + Thioredoxin disulfide + H2O <=> Thioredoxin + CDP (R02024, EC 1.17.4.1). Catalysed by ribonucleoside-diphosphate reductase subunit M1: Rrm1; ribonucleoside-diphosphate reductase subunit M2: Rrm2, Rrm2b.
6. dCDP <=> dCTP. ATP + dCDP <=> ADP + dCTP (R02326, EC 2.7.4.6). Catalysed by nucleoside-diphosphate kinase: Nme3, Nme4, Nme7, Nme6, 100765627, 100765914; adenylate/nucleoside-diphosphate kinase: Ak9.
7. New starting compound: UDP <=> dUDP. dUDP + Thioredoxin disulfide + H2O <=> Thioredoxin + UDP (R02018, EC 1.17.4.1). Catalysed by ribonucleoside-diphosphate reductase subunit M1: Rrm1; ribonucleoside-diphosphate reductase subunit M2: Rrm2, Rrm2b.
8. dUDP <=> dUTP. ATP + dUDP <=> ADP + dUTP (R02331, EC 2.7.4.6). Catalysed by nucleoside-diphosphate kinase: Nme3, Nme4, Nme7, Nme6, 100765627, 100765914; adenylate/nucleoside-diphosphate kinase: Ak9.

Adenine ribonucleotide degradation, AMP => Urate (module M00958, complete in this genome)
1. AMP => IMP. AMP + H2O <=> IMP + Ammonia (R00181, EC 3.5.4.6). Catalysed by AMP deaminase: Ampd1 (100757901), Ampd3 (100758386), Ampd2 (100774910).
2. IMP => Inosine. IMP + H2O <=> Inosine + Orthophosphate (R01126, EC 3.1.3.5). Catalysed by 5'-nucleotidase: 100753248, Nt5c1b (100755966), Nt5c2 (100765193), Nt5m (100767091), Nt5c1a (100772070); 5'-nucleotidase: Nt5e (100759374).
3. From the substrate of step 1: AMP => Adenosine. AMP + H2O <=> Adenosine + Orthophosphate (R00183, EC 3.1.3.5). Catalysed by 5'-nucleotidase: 100753248, Nt5c1b, Nt5c2, Nt5m, Nt5c1a; 5'-nucleotidase: Nt5e.
4. Adenosine => Inosine. Adenosine + H2O <=> Inosine + Ammonia (R01560, EC 3.5.4.4). Catalysed by adenosine deaminase: Ada (100756254); purine-nucleoside/S-methyl-5'-thioadenosine phosphorylase / adenosine deaminase: Lacc1 (100769755).
5. Inosine <=> Hypoxanthine. Inosine + Orthophosphate <=> Hypoxanthine + alpha-D-Ribose 1-phosphate (R01863, EC 2.4.2.1). Catalysed by purine-nucleoside phosphorylase: Pnp (100757729); purine-nucleoside/S-methyl-5'-thioadenosine phosphorylase / adenosine deaminase: Lacc1.
6. Hypoxanthine => Xanthine. Hypoxanthine + NAD+ + H2O <=> Xanthine + NADH + H+ (R01768, EC 1.17.1.4). Catalysed by xanthine dehydrogenase/oxidase: Xdh (100766626). Alternatively: Hypoxanthine + Oxygen + H2O <=> Xanthine + Hydrogen peroxide (R01769, EC 1.17.3.2). Catalysed by xanthine dehydrogenase/oxidase: Xdh.
7. Xanthine => Urate. Xanthine + NAD+ + H2O <=> Urate + NADH + H+ (R02103, EC 1.17.1.4). Catalysed by xanthine dehydrogenase/oxidase: Xdh. Alternatively: Xanthine + H2O + Oxygen <=> Urate + Hydrogen peroxide (R02107, EC 1.17.3.2). Catalysed by xanthine dehydrogenase/oxidase: Xdh.

Pyrimidine deoxyribonucleotide biosynthesis, UDP => dTTP (module M00938, complete in this genome)
1. UDP <=> dUDP. Reaction R02018 (Rrm1, Rrm2, Rrm2b), as in step 7 of module M00053.
2. dUDP <=> dUTP. Reaction R02331 (Nme3, Nme4, Nme7, Nme6, 100765627, 100765914, Ak9), as in step 8 of module M00053.
3. dUTP => dUMP. dUTP + H2O <=> dUMP + Diphosphate (R02100, EC 3.6.1.23). Catalysed by dUTP diphosphatase: Dut (100761578), 107978202.
4. dUMP => dTMP. dUMP + 5,10-Methylenetetrahydrofolate <=> Dihydrofolate + dTMP (R02101, EC 2.1.1.45). Catalysed by thymidylate synthase: Tyms (100754276).
5. dTMP => dTDP. ATP + dTMP <=> ADP + dTDP (R02094, EC 2.7.4.9). Catalysed by dTMP kinase: Dtymk (100755252).
6. dTDP <=> dTTP. ATP + dTDP <=> ADP + dTTP (R02093, EC 2.7.4.6). Catalysed by nucleoside-diphosphate kinase: Nme3, Nme4, Nme7, Nme6, 100765627, 100765914; adenylate/nucleoside-diphosphate kinase: Ak9.

Adenine ribonucleotide biosynthesis, IMP => ADP,ATP (module M00049, complete in this genome)
1. IMP => N6-(1,2-Dicarboxyethyl)-AMP. GTP + IMP + L-Aspartate <=> GDP + Orthophosphate + N6-(1,2-Dicarboxyethyl)-AMP (R01135, EC 6.3.4.4). Catalysed by adenylosuccinate synthase: Adss1 (100751825), Adss2 (100767083).
2. N6-(1,2-Dicarboxyethyl)-AMP => AMP. N6-(1,2-Dicarboxyethyl)-AMP <=> Fumarate + AMP (R01083, EC 4.3.2.2). Catalysed by adenylosuccinate lyase: Adsl (100689060).
3. AMP <=> ADP. ATP + AMP <=> 2 ADP (R00127, EC 2.7.4.3). Catalysed by adenylate kinase: Ak4 (100755987), Ak2 (100756723), Ak1 (100759346), Ak7 (100760489), Ak5 (100761703), Ak8 (100767050), 100774512, 100774576; adenylate kinase: Ak6 (100768838); adenylate/nucleoside-diphosphate kinase: Ak9. Alternatively: Nucleoside triphosphate + AMP <=> NDP + ADP (R00333, EC 2.7.4.10). Catalysed by nucleoside-triphosphate--adenylate kinase: Ak3 (100760312).
4. ADP <=> ATP. ATP + NDP <=> ADP + Nucleoside triphosphate (R00331, EC 2.7.4.6). Catalysed by nucleoside-diphosphate kinase: Nme3, Nme4, Nme7, Nme6, 100765627, 100765914; adenylate/nucleoside-diphosphate kinase: Ak9.

Guanine ribonucleotide biosynthesis, IMP => GDP,GTP (module M00050, complete in this genome)
1. IMP => Xanthosine 5'-phosphate. IMP + NAD+ + H2O <=> Xanthosine 5'-phosphate + NADH + H+ (R01130, EC 1.1.1.205). Catalysed by IMP dehydrogenase: Impdh2 (100689398), Impdh1 (100760550).
2. Xanthosine 5'-phosphate => GMP. ATP + Xanthosine 5'-phosphate + Ammonia <=> AMP + Diphosphate + GMP (R01230, EC 6.3.5.2). Catalysed by GMP synthase (glutamine-hydrolysing): Gmps (100756126). Alternatively: ATP + Xanthosine 5'-phosphate + L-Glutamine + H2O <=> AMP + Diphosphate + GMP + L-Glutamate (R01231, EC 6.3.5.2). Catalysed by GMP synthase (glutamine-hydrolysing): Gmps.
3. GMP <=> GDP. ATP + GMP <=> ADP + GDP (R00332, EC 2.7.4.8). Catalysed by guanylate kinase: Guk1 (100770439).
4. GDP <=> GTP. ATP + GDP <=> ADP + GTP (R00330, EC 2.7.4.6). Catalysed by nucleoside-diphosphate kinase: Nme3, Nme4, Nme7, Nme6, 100765627, 100765914; adenylate/nucleoside-diphosphate kinase: Ak9.

Pyrimidine ribonucleotide biosynthesis, UMP => UDP/UTP,CDP/CTP (module M00052, complete in this genome)
1. UMP <=> UDP. ATP + UMP <=> ADP + UDP (R00158, EC 2.7.4.14). Catalysed by UMP-CMP kinase: Cmpk1 (100758717); UMP-CMP kinase 2, mitochondrial: Cmpk2 (100754791).
2. UDP <=> UTP. ATP + UDP <=> ADP + UTP (R00156, EC 2.7.4.6). Catalysed by nucleoside-diphosphate kinase: Nme3, Nme4, Nme7, Nme6, 100765627, 100765914; adenylate/nucleoside-diphosphate kinase: Ak9.
3. UTP => CTP. ATP + UTP + Ammonia <=> ADP + Orthophosphate + CTP (R00571, EC 6.3.4.2). Catalysed by CTP synthase: Ctps1 (100689101), Ctps2 (100758964). Alternatively: ATP + UTP + L-Glutamine + H2O <=> ADP + Orthophosphate + CTP + L-Glutamate (R00573, EC 6.3.4.2). Catalysed by CTP synthase: Ctps1, Ctps2.
4. CTP <=> CDP. ATP + CDP <=> ADP + CTP (R00570, EC 2.7.4.6). Catalysed by nucleoside-diphosphate kinase: Nme3, Nme4, Nme7, Nme6, 100765627, 100765914; adenylate/nucleoside-diphosphate kinase: Ak9.

Guanine ribonucleotide degradation, GMP => Urate (module M00959, complete in this genome)
1. GMP => Guanosine. GMP + H2O <=> Guanosine + Orthophosphate (R01227, EC 3.1.3.5). Catalysed by 5'-nucleotidase: 100753248, Nt5c1b, Nt5c2, Nt5m, Nt5c1a; 5'-nucleotidase: Nt5e.
2. Guanosine <=> Guanine. Guanosine + Orthophosphate <=> Guanine + alpha-D-Ribose 1-phosphate (R02147, EC 2.4.2.1). Catalysed by purine-nucleoside phosphorylase: Pnp; purine-nucleoside/S-methyl-5'-thioadenosine phosphorylase / adenosine deaminase: Lacc1.
3. Guanine => Xanthine. Guanine + H2O <=> Xanthine + Ammonia (R01676, EC 3.5.4.3). Catalysed by guanine deaminase: Gda (100760443).
4. Xanthine => Urate. Reaction R02103 (Xdh), as in step 7 of module M00958. Alternatively: Reaction R02107 (Xdh), as in step 7 of module M00958.

Further reactions
* ADP => AMP. ADP + H2O <=> AMP + Orthophosphate (R00122, EC 3.6.1.5). Catalysed by apyrase: Entpd8 (100755122), Entpd1 (100762593), Entpd3 (100772668).
* Adenine <=> AMP. AMP + Diphosphate <=> Adenine + 5-Phospho-alpha-D-ribose 1-diphosphate (R00190, EC 2.4.2.7). Catalysed by adenine phosphoribosyltransferase: Aprt (100765665).
* Hypoxanthine => IMP. IMP + Diphosphate <=> Hypoxanthine + 5-Phospho-alpha-D-ribose 1-diphosphate (R01132, EC 2.4.2.8). Catalysed by hypoxanthine phosphoribosyltransferase: Hprt1 (100769768).
* GDP => GMP. GDP + H2O <=> GMP + Orthophosphate (R00328, EC 3.6.1.5, 3.6.1.6). Catalysed by apyrase: Entpd8, Entpd1, Entpd3; ectonucleoside triphosphate diphosphohydrolase 5/6: Entpd5 (100751454), Entpd6 (100765414); soluble calcium-activated nucleotidase 1: Cant1 (100767250); ectonucleoside triphosphate diphosphohydrolase 4: Entpd4 (100771637).
* GMP => IMP. IMP + Ammonia + NADP+ <=> GMP + NADPH + H+ (R01134, EC 1.7.1.7). Catalysed by GMP reductase: Gmpr2 (100758075), Gmpr (100765304).
* Deoxyguanosine => dGMP. ATP + Deoxyguanosine <=> ADP + dGMP (R01967, EC 2.7.1.113). Catalysed by deoxycitidine/deoxyadenosine/deoxyguanosine kinase: Dck (100751299); deoxyguanosine kinase: Dguok (100769222).
* dGMP => Deoxyguanosine. dGMP + H2O <=> Deoxyguanosine + Orthophosphate (R01968, EC 3.1.3.5, 3.1.3.89). Catalysed by 5'-nucleotidase: 100753248, Nt5c1b, Nt5c2, Nt5m, Nt5c1a; 5'-deoxynucleotidase: Hddc2 (100753668); 5'-nucleotidase: Nt5e.
* Deoxyguanosine <=> Guanine. Deoxyguanosine + Orthophosphate <=> Guanine + 2-Deoxy-D-ribose 1-phosphate (R01969, EC 2.4.2.1). Catalysed by purine-nucleoside phosphorylase: Pnp.
* Guanine => GMP. GMP + Diphosphate <=> Guanine + 5-Phospho-alpha-D-ribose 1-diphosphate (R01229, EC 2.4.2.8). Catalysed by hypoxanthine phosphoribosyltransferase: Hprt1.
* dGMP <=> dGDP. ATP + dGMP <=> ADP + dGDP (R02090, EC 2.7.4.8). Catalysed by guanylate kinase: Guk1.
* CDP => CMP. CDP + H2O <=> CMP + Orthophosphate (R00514, EC 3.6.1.5). Catalysed by apyrase: Entpd8, Entpd1, Entpd3.
* UMP => Uridine. UMP + H2O <=> Uridine + Orthophosphate (R00963, EC 3.1.3.5). Catalysed by 5'-nucleotidase: 100753248, Nt5c1b, Nt5c2, Nt5m, Nt5c1a; 5'-nucleotidase: Nt5e.
* Uridine => UMP. ATP + Uridine <=> ADP + UMP (R00964, EC 2.7.1.48). Catalysed by uridine kinase: Uck1 (100754740), Uck2 (100760992), Uckl1 (100763963).
* Uridine => UMP. GTP + Uridine <=> GDP + UMP (R00968, EC 2.7.1.48). Catalysed by uridine kinase: Uck1, Uck2, Uckl1.
* Uridine <=> Uracil. Uridine + Orthophosphate <=> Uracil + alpha-D-Ribose 1-phosphate (R01876, EC 2.4.2.3). Catalysed by uridine phosphorylase: Upp1 (100752663), Upp2 (100758277).
* CMP => Cytidine. CMP + H2O <=> Cytidine + Orthophosphate (R00511, EC 3.1.3.5, 3.1.3.91). Catalysed by 5'-nucleotidase: 100753248, Nt5c1b, Nt5c2, Nt5m, Nt5c1a; 5'-nucleotidase: Nt5e; 7-methylguanosine nucleotidase: Nt5c3a (100768928), Nt5c3b (100773030), 113832366.
* Cytidine => CMP. ATP + Cytidine <=> ADP + CMP (R00513, EC 2.7.1.48). Catalysed by uridine kinase: Uck1, Uck2, Uckl1.
* CMP <=> CDP. ATP + CMP <=> ADP + CDP (R00512, EC 2.7.4.14). Catalysed by UMP-CMP kinase: Cmpk1; UMP-CMP kinase 2, mitochondrial: Cmpk2.
* Cytidine => CMP. GTP + Cytidine <=> GDP + CMP (R00517, EC 2.7.1.48). Catalysed by uridine kinase: Uck1, Uck2, Uckl1.
* Cytidine => Uridine. Cytidine + H2O <=> Uridine + Ammonia (R01878, EC 3.5.4.5). Catalysed by cytidine deaminase: Cda (100754972).
* dCTP => dCMP. dCTP + H2O <=> dCMP + Diphosphate (R01668, EC 3.6.1.12). Catalysed by dCTP diphosphatase: Dctpp1 (100769832).
* dCMP => dUMP. dCMP + H2O <=> dUMP + Ammonia (R01663, EC 3.5.4.12). Catalysed by dCMP deaminase: Dctd (100751791).
* dUMP => dUDP. ATP + dUMP <=> ADP + dUDP (R02098, EC 2.7.4.9). Catalysed by dTMP kinase: Dtymk.
* dUMP => Deoxyuridine. dUMP + H2O <=> Deoxyuridine + Orthophosphate (R02102, EC 3.1.3.5, 3.1.3.89). Catalysed by 5'-nucleotidase: 100753248, Nt5c1b, Nt5c2, Nt5m, Nt5c1a; 5'-deoxynucleotidase: Hddc2; 5'-nucleotidase: Nt5e.
* Deoxyuridine => dUMP. ATP + Deoxyuridine <=> ADP + dUMP (R02099, EC 2.7.1.21). Catalysed by thymidine kinase: Tk1 (100689285), Tk2 (100766785).
* dCMP => Deoxycytidine. dCMP + H2O <=> Deoxycytidine + Orthophosphate (R01664, EC 3.1.3.5, 3.1.3.89). Catalysed by 5'-nucleotidase: 100753248, Nt5c1b, Nt5c2, Nt5m, Nt5c1a; 5'-deoxynucleotidase: Hddc2; 5'-nucleotidase: Nt5e.
* Deoxycytidine => dCMP. ATP + Deoxycytidine <=> ADP + dCMP (R01666, EC 2.7.1.74). Catalysed by deoxycitidine/deoxyadenosine/deoxyguanosine kinase: Dck.
* dCMP <=> dCDP. ATP + dCMP <=> ADP + dCDP (R01665, EC 2.7.4.14). Catalysed by UMP-CMP kinase: Cmpk1; UMP-CMP kinase 2, mitochondrial: Cmpk2.
* Deoxycytidine => Deoxyuridine. Deoxycytidine + H2O <=> Deoxyuridine + Ammonia (R02485, EC 3.5.4.5). Catalysed by cytidine deaminase: Cda.
* dTMP => Thymidine. dTMP + H2O <=> Thymidine + Orthophosphate (R01569, EC 3.1.3.5, 3.1.3.89). Catalysed by 5'-nucleotidase: 100753248, Nt5c1b, Nt5c2, Nt5m, Nt5c1a; 5'-deoxynucleotidase: Hddc2; 5'-nucleotidase: Nt5e.
* Thymidine => dTMP. ATP + Thymidine <=> ADP + dTMP (R01567, EC 2.7.1.21). Catalysed by thymidine kinase: Tk1, Tk2.
* Thymidine <=> Thymine. Thymidine + Orthophosphate <=> Thymine + 2-Deoxy-D-ribose 1-phosphate (R01570, EC 2.4.2.4). Catalysed by thymidine phosphorylase: Tymp (100757152).
* dTDP => dTMP. dTDP + H2O <=> dTMP + Orthophosphate (R02092, EC 3.6.1.5). Catalysed by apyrase: Entpd8, Entpd1, Entpd3.
* dTTP => dTDP. dTTP + H2O <=> dTDP + Orthophosphate (R02095, EC 3.6.1.5). Catalysed by apyrase: Entpd8, Entpd1, Entpd3.
* dTTP => dTMP. dTTP + H2O <=> dTMP + Diphosphate (R11323, EC 3.6.1.9). Catalysed by ectonucleotide pyrophosphatase/phosphodiesterase family member 1/3: Enpp1 (100750518), Enpp3 (100751104).
* Adenosine <=> AMP. ATP + Adenosine <=> ADP + AMP (R00185, EC 2.7.1.20). Catalysed by adenosine kinase: Adk (100736551).
* Adenosine <=> Adenine. Adenosine + Orthophosphate <=> Adenine + alpha-D-Ribose 1-phosphate (R01561, EC 2.4.2.1). Catalysed by purine-nucleoside phosphorylase: Pnp; purine-nucleoside/S-methyl-5'-thioadenosine phosphorylase / adenosine deaminase: Lacc1.
* Xanthine => Xanthosine 5'-phosphate. Xanthosine 5'-phosphate + Diphosphate <=> Xanthine + 5-Phospho-alpha-D-ribose 1-diphosphate (R02142, EC 2.4.2.8). Catalysed by hypoxanthine phosphoribosyltransferase: Hprt1.
* Xanthosine 5'-phosphate => Xanthosine. Xanthosine 5'-phosphate + H2O <=> Xanthosine + Orthophosphate (R02719, EC 3.1.3.5). Catalysed by 5'-nucleotidase: 100753248, Nt5c1b, Nt5c2, Nt5m, Nt5c1a; 5'-nucleotidase: Nt5e.
* Xanthosine <=> Xanthine. Xanthosine + Orthophosphate <=> Xanthine + alpha-D-Ribose 1-phosphate (R02297, EC 2.4.2.1). Catalysed by purine-nucleoside phosphorylase: Pnp.
* ATP => ADP. ATP + H2O <=> ADP + Orthophosphate (R00086, EC 3.6.1.15, 3.6.1.5, 3.6.1.-). Catalysed by adenosinetriphosphatase: Entpd2 (100771642); apyrase: Entpd8, Entpd1, Entpd3; nucleoside-triphosphatase: Ntpcr (100763065).
* ATP => AMP. ATP + H2O <=> AMP + Diphosphate (R00087, EC 3.6.1.9). Catalysed by ectonucleotide pyrophosphatase/phosphodiesterase family member 1/3: Enpp1, Enpp3.
* GTP => GDP. GTP + H2O <=> GDP + Orthophosphate (R00335, EC 3.6.1.5). Catalysed by apyrase: Entpd8, Entpd1, Entpd3.
* GTP => GMP. GTP + H2O <=> GMP + Diphosphate (R00426, EC 3.6.1.9). Catalysed by ectonucleotide pyrophosphatase/phosphodiesterase family member 1/3: Enpp1, Enpp3.
* UTP => UDP. UTP + H2O <=> UDP + Orthophosphate (R00159, EC 3.6.1.5). Catalysed by apyrase: Entpd8, Entpd1, Entpd3.
* UTP => UMP. UTP + H2O <=> UMP + Diphosphate (R00662, EC 3.6.1.9). Catalysed by ectonucleotide pyrophosphatase/phosphodiesterase family member 1/3: Enpp1, Enpp3.
* CTP => CMP. CTP + H2O <=> CMP + Diphosphate (R00515, EC 3.6.1.9). Catalysed by ectonucleotide pyrophosphatase/phosphodiesterase family member 1/3: Enpp1, Enpp3.
* CTP => CDP. CTP + H2O <=> CDP + Orthophosphate (R00569, EC 3.6.1.5). Catalysed by apyrase: Entpd8, Entpd1, Entpd3.
* XTP => Xanthosine 5'-phosphate. XTP + H2O <=> Xanthosine 5'-phosphate + Diphosphate (R02720, EC 3.6.1.66). Catalysed by XTP/dITP diphosphohydrolase: Itpa (100768122).
* dIDP <=> dITP. ATP + dIDP <=> ADP + dITP (R03530, EC 2.7.4.6). Catalysed by nucleoside-diphosphate kinase: Nme3, Nme4, Nme7, Nme6, 100765627, 100765914; adenylate/nucleoside-diphosphate kinase: Ak9.
* dITP => 2'-Deoxyinosine 5'-phosphate. dITP + H2O <=> 2'-Deoxyinosine 5'-phosphate + Diphosphate (R03531, EC 3.6.1.66). Catalysed by XTP/dITP diphosphohydrolase: Itpa.
* 2'-Deoxyinosine 5'-phosphate => Deoxyinosine. 2'-Deoxyinosine 5'-phosphate + H2O <=> Deoxyinosine + Orthophosphate (R12958, EC 3.1.3.5, 3.1.3.89). Catalysed by 5'-nucleotidase: 100753248, Nt5c1b, Nt5c2, Nt5m, Nt5c1a; 5'-deoxynucleotidase: Hddc2; 5'-nucleotidase: Nt5e.
* Deoxyinosine <=> Hypoxanthine. Deoxyinosine + Orthophosphate <=> Hypoxanthine + 2-Deoxy-D-ribose 1-phosphate (R02748, EC 2.4.2.1). Catalysed by purine-nucleoside phosphorylase: Pnp.
* dIDP => 2'-Deoxyinosine 5'-phosphate. dIDP + H2O <=> 2'-Deoxyinosine 5'-phosphate + Orthophosphate (R10235, EC 3.6.1.64). Catalysed by U8 snoRNA-decapping enzyme: Nudt16 (100768978), 100769259.
* ITP => IDP. ITP + H2O <=> IDP + Orthophosphate (R00719, EC 3.6.1.5). Catalysed by apyrase: Entpd8, Entpd1, Entpd3.
* IDP <=> ITP. ATP + IDP <=> ADP + ITP (R00722, EC 2.7.4.6). Catalysed by nucleoside-diphosphate kinase: Nme3, Nme4, Nme7, Nme6, 100765627, 100765914; adenylate/nucleoside-diphosphate kinase: Ak9.
* IDP => IMP. IDP + H2O <=> IMP + Orthophosphate (R00961, EC 3.6.1.5, 3.6.1.6, 3.6.1.64). Catalysed by apyrase: Entpd8, Entpd1, Entpd3; ectonucleoside triphosphate diphosphohydrolase 5/6: Entpd5, Entpd6; soluble calcium-activated nucleotidase 1: Cant1; ectonucleoside triphosphate diphosphohydrolase 4: Entpd4; U8 snoRNA-decapping enzyme: Nudt16, 100769259.
* dAMP <=> dADP. ATP + dAMP <=> ADP + dADP (R01547, EC 2.7.4.3). Catalysed by adenylate kinase: Ak4, Ak2, Ak1, Ak7, Ak5, Ak8, 100774512, 100774576; adenylate kinase: Ak6; adenylate/nucleoside-diphosphate kinase: Ak9.
* dAMP => Deoxyadenosine. dAMP + H2O <=> Deoxyadenosine + Orthophosphate (R02088, EC 3.1.3.5, 3.1.3.89). Catalysed by 5'-nucleotidase: 100753248, Nt5c1b, Nt5c2, Nt5m, Nt5c1a; 5'-deoxynucleotidase: Hddc2; 5'-nucleotidase: Nt5e.
* Deoxyadenosine => dAMP. ATP + Deoxyadenosine <=> ADP + dAMP (R02089, EC 2.7.1.76). Catalysed by deoxycitidine/deoxyadenosine/deoxyguanosine kinase: Dck.
* Deoxyadenosine => Deoxyinosine. Deoxyadenosine + H2O <=> Deoxyinosine + Ammonia (R02556, EC 3.5.4.4). Catalysed by adenosine deaminase: Ada.
* Deoxyadenosine <=> Adenine. Deoxyadenosine + Orthophosphate <=> Adenine + 2-Deoxy-D-ribose 1-phosphate (R02557, EC 2.4.2.1). Catalysed by purine-nucleoside phosphorylase: Pnp.

Modules complete in this genome
* Adenine ribonucleotide biosynthesis, IMP => ADP,ATP (M00049)
* Guanine ribonucleotide biosynthesis, IMP => GDP,GTP (M00050)
* Pyrimidine ribonucleotide biosynthesis, UMP => UDP/UTP,CDP/CTP (M00052)
* Deoxyribonucleotide biosynthesis, ADP/GDP/CDP/UDP => dATP/dGTP/dCTP/dUTP (M00053)
* Pyrimidine deoxyribonucleotide biosynthesis, UDP => dTTP (M00938)
* Guanine ribonucleotide degradation, GMP => Urate (M00959)
* Adenine ribonucleotide degradation, AMP => Urate (M00958)
